Exchange/demand reaction in Providencia stuartii ATCC 25827
Subsystem of AGORA 1.03 Providencia stuartii ATCC 25827, a genome-scale metabolic model of Providencia stuartii ATCC 25827. It holds 180 reactions and 110 genes.

1. Demand for ATP, Cytosolic
   ATP + H2O => ADP + H+ + phosphate  (cytosol)

2. exchange reaction for Pyridoxamine
   Pyridoxamine <=>  (extracellular space)
   Genes: 471874.6.peg.1499 or 471874.6.peg.1635

3. exchange reaction for Pyridoxal
   Pyridoxal <=>  (extracellular space)
   Genes: 471874.6.peg.1499 or 471874.6.peg.1635

4. exchange reaction for Pyridoxine
   Pyridoxine <=>  (extracellular space)
   Genes: 471874.6.peg.1499 or 471874.6.peg.1635

5. DNA replication
   => DNA replication  (cytosol)
   Genes: 471874.6.peg.1108 or 471874.6.peg.1880 or 471874.6.peg.2026 or 471874.6.peg.2108 or 471874.6.peg.2226 or 471874.6.peg.2333 or 471874.6.peg.2674 or 471874.6.peg.3024 or (471874.6.peg.3152 and 471874.6.peg.3154 and 471874.6.peg.3155 and 471874.6.peg.3508 and 471874.6.peg.3509) or 471874.6.peg.3282 or (471874.6.peg.3311 and 471874.6.peg.49) or 471874.6.peg.3530 or (471874.6.peg.369 and 471874.6.peg.726) or 471874.6.peg.387 or 471874.6.peg.429

6. Protein biosynthesis
   => Protein biosynthesis  (cytosol)
   Genes: 471874.6.peg.115 and 471874.6.peg.116 and 471874.6.peg.131 and 471874.6.peg.1433 and 471874.6.peg.1436 and 471874.6.peg.1437 and 471874.6.peg.1438 and 471874.6.peg.1439 and 471874.6.peg.1498 and 471874.6.peg.1605 and 471874.6.peg.1614 and 471874.6.peg.188 and 471874.6.peg.2119 and 471874.6.peg.2328 and 471874.6.peg.2354 and 471874.6.peg.2455 and 471874.6.peg.246 and 471874.6.peg.2643 and 471874.6.peg.2875 and 471874.6.peg.3032 and 471874.6.peg.3033 and 471874.6.peg.3094 and 471874.6.peg.3095 and 471874.6.peg.3146 and 471874.6.peg.3147 and 471874.6.peg.3156 and 471874.6.peg.3200 and 471874.6.peg.3201 and 471874.6.peg.3310 and 471874.6.peg.3383 and 471874.6.peg.3384 and 471874.6.peg.3385 and 471874.6.peg.3429 and 471874.6.peg.3432 and 471874.6.peg.3529 and 471874.6.peg.3595 and 471874.6.peg.3596 and 471874.6.peg.3945 and 471874.6.peg.3951 and 471874.6.peg.3953 and 471874.6.peg.3954 and 471874.6.peg.3955 and 471874.6.peg.3956 and 471874.6.peg.3958 and 471874.6.peg.3959 and 471874.6.peg.3960 and 471874.6.peg.3961 and 471874.6.peg.3962 and 471874.6.peg.3963 and 471874.6.peg.3964 and 471874.6.peg.3965 and 471874.6.peg.3966 and 471874.6.peg.3967 and 471874.6.peg.3968 and 471874.6.peg.3969 and 471874.6.peg.3970 and 471874.6.peg.3971 and 471874.6.peg.3972 and 471874.6.peg.3973 and 471874.6.peg.3974 and 471874.6.peg.3975 and 471874.6.peg.3976 and 471874.6.peg.3977 and 471874.6.peg.3978 and 471874.6.peg.4075 and 471874.6.peg.4078 and 471874.6.peg.416 and 471874.6.peg.426 and 471874.6.peg.444 and 471874.6.peg.728 and 471874.6.peg.84 and 471874.6.peg.86 and 471874.6.peg.87 and 471874.6.peg.880 and 471874.6.peg.955 and 471874.6.peg.999

7. RNA transcription
   => RNA transcription  (cytosol)
   Genes: 471874.6.peg.127 and 471874.6.peg.2293 and 471874.6.peg.2396 and 471874.6.peg.3157 and 471874.6.peg.3227 and 471874.6.peg.3386 and 471874.6.peg.3387 and 471874.6.peg.3430 and 471874.6.peg.3524 and 471874.6.peg.3531 and 471874.6.peg.3952

Boundary reactions, cytosol, leaves the system: 4-Hydroxy-benzyl alcohol; 5-deoxyribose; S-Adenosyl-4-methylthio-2-oxobutanoate; Biotin; cardiolipin (tetratetradecanoyl, n-C14:0); cardiolipin (tetrahexadecanoyl, n-C16:0); cardiolipin (tetraoctadecanoyl, n-C18:0); cardiolipin (14-methyl-pentadecanoyl, iso-C16); 5-Deoxyadenosine; KDO(2)-lipid IV(A) with laurate; teichuronic acid (GlcA + GalNac, 45 repeating unit).

Boundary reactions, cytosol, both ways: 4,5-dihydroxy-2,3-pentanedione; Produced biomass; Sulfur.

Boundary reactions, extracellular space, both ways: (3,4-dihydroxyphenyl)acetate; 3-Hydroxyphenylacetate; 4-hydroxybenzoate; Citrate-Mg; L-cysteate(1-); acetate; acetaldehyde; N-acetyl-D-glucosamine; Adenosine; Adenosylcobalamin; 2-Oxoglutarate; D-alanine; L-alanine; L-alanyl-L-aspartate; L-alanyl-L-glutamine; L-alanyl-L-glutamate; L-alanylglycine; L-alanyl-L-histidine; L-alanyl-L-leucine; L-alanyl-L-threonine; Allantoin; L-arabinose; L-argininium(1+); Arsenobetaine; L-asparagine; arsenite; arsenate; L-aspartate(1-); Biotin; butanesulfonate; calcium(2+); Cob(I)alamin; Cob(II)alamin; Cadmium; L-cysteinylglycine; Choline; Citrate; Chloride; carbon dioxide; Co2+; cytosine; Cu2+; L-cysteine; Cytidine; 2-deoxyadenosine; Deoxycytidine; laurate; Deoxyguanosine; Deoxyinosine; Dimethyl sulfide; Dimethyl sulfoxide; 2-deoxy-D-ribose; Deoxyuridine; ethanesulfonate; ethanol; Fe2+; Fe3+; Formate; Fumarate; D-Galactose; D-Galactonate; galactitol; D-Galacturonate; glycolaldehyde; D-glucose; D-glucuronate; L-glutamine; L-glutamate(1-); Glycine; Glycyl-L-asparagine; Glycyl-L-aspartate; glycine betaine; Glycerol; Glycerol 3-phosphate; Gly-Cys; Glycyl-L-glutamine; Glycyl-L-glutamate; Glycylleucine; Glycyl-L-methionine; Glycylphenylalanine; Glycylproline; Glycyl-L-tyrosine; proton; Hydrogen; Water; Hydrogen sulfide; Hexadecanoate (n-C16:0); hexanesulfonate; Hg2+; L-histidine; Hypoxanthine; L-isoleucine; indole-3-acetate; Indole; Inosine; Isethionic acid; potassium; (R)-lactate; L-leucine; L-lysinium(1+); (S)-malate(2-); Maltose; D-Mannose; D-Methionine; L-methionine; L-methionyl-L-alanine; L-methionine-R-sulfoxide; L-Methionine Sulfoxide; magnesium; Mn2+; 3-(n-Morpholino)Propanesulfonic Acid; methanesulfonate; Sodium; Nicotinate; Ammonium; NMN; Nitrite; Nitrate; O2; octadecanoate (n-C18:0); Ornithine; oxalate(2-); Lead; L-phenylalanine; keto-phenylpyruvate; hydrogenphosphate; (R)-Pantothenate; propionate; Diphosphate; Phenylpropanoate; L-proline; Putrescine; D-ribose; D-serine; L-serine; sulfate; Spermidine; Succinate; sulfoacetate; Taurine; Tetrathionate; Thiamin; L-threonine; Thymidine; trimethylamine; Trimethylamine N-oxide; Trehalose; L-tryptophan; thiosulfate(2-); tetradecanoate (n-C14:0).

Boundary reactions, extracellular space, both ways: L-tyrosine; uracil; Urea; Uridine; L-valine; Xanthine; xanthosine; aldehydo-D-xylose; Zinc.

Genes: 471874.6.peg.1499, 471874.6.peg.1635, 471874.6.peg.1108, 471874.6.peg.1880, 471874.6.peg.2026, 471874.6.peg.2108, 471874.6.peg.2226, 471874.6.peg.2333, 471874.6.peg.2674, 471874.6.peg.3024, 471874.6.peg.3152, 471874.6.peg.3154, 471874.6.peg.3155, 471874.6.peg.3508, 471874.6.peg.3509, 471874.6.peg.3282, 471874.6.peg.3311, 471874.6.peg.49, 471874.6.peg.3530, 471874.6.peg.369, 471874.6.peg.726, 471874.6.peg.387, 471874.6.peg.429, 471874.6.peg.115, 471874.6.peg.116, 471874.6.peg.131, 471874.6.peg.1433, 471874.6.peg.1436, 471874.6.peg.1437, 471874.6.peg.1438, 471874.6.peg.1439, 471874.6.peg.1498, 471874.6.peg.1605, 471874.6.peg.1614, 471874.6.peg.188, 471874.6.peg.2119, 471874.6.peg.2328, 471874.6.peg.2354, 471874.6.peg.2455, 471874.6.peg.246, 471874.6.peg.2643, 471874.6.peg.2875, 471874.6.peg.3032, 471874.6.peg.3033, 471874.6.peg.3094, 471874.6.peg.3095, 471874.6.peg.3146, 471874.6.peg.3147, 471874.6.peg.3156, 471874.6.peg.3200, 471874.6.peg.3201, 471874.6.peg.3310, 471874.6.peg.3383, 471874.6.peg.3384, 471874.6.peg.3385, 471874.6.peg.3429, 471874.6.peg.3432, 471874.6.peg.3529, 471874.6.peg.3595, 471874.6.peg.3596, 471874.6.peg.3945, 471874.6.peg.3951, 471874.6.peg.3953, 471874.6.peg.3954, 471874.6.peg.3955, 471874.6.peg.3956, 471874.6.peg.3958, 471874.6.peg.3959, 471874.6.peg.3960, 471874.6.peg.3961, 471874.6.peg.3962, 471874.6.peg.3963, 471874.6.peg.3964, 471874.6.peg.3965, 471874.6.peg.3966, 471874.6.peg.3967, 471874.6.peg.3968, 471874.6.peg.3969, 471874.6.peg.3970, 471874.6.peg.3971, 471874.6.peg.3972, 471874.6.peg.3973, 471874.6.peg.3974, 471874.6.peg.3975, 471874.6.peg.3976, 471874.6.peg.3977, 471874.6.peg.3978, 471874.6.peg.4075, 471874.6.peg.4078, 471874.6.peg.416, 471874.6.peg.426, 471874.6.peg.444, 471874.6.peg.728, 471874.6.peg.84, 471874.6.peg.86, 471874.6.peg.87, 471874.6.peg.880, 471874.6.peg.955, 471874.6.peg.999, 471874.6.peg.127, 471874.6.peg.2293, 471874.6.peg.2396, 471874.6.peg.3157, 471874.6.peg.3227, 471874.6.peg.3386, 471874.6.peg.3387, 471874.6.peg.3430, 471874.6.peg.3524, 471874.6.peg.3531, 471874.6.peg.3952